Lactobacillus rhamnosus strain Lrh31 (Tjmoutinho/Lactobacillus): Citrate cycle (TCA cycle)
Organism: Lacticaseibacillus rhamnosus
3 reactions and 2 genes.
The model file names no subsystems; reactions are grouped by the subsystem or pathway that their identifiers have in BiGG, VMH, KEGG or MetaCyc, so a group may be only a fragment of its pathway.

reaction | equation | compartment | EC | gene rule | PMID
(S)-malate hydro-lyase (fumarate-forming) | L-Malate ⇌ H2O + Fumarate | cytosol | 4.2.1.2 | 47715_._140_._peg_._1712 | -
3-Carboxy-1-hydroxypropyl-ThPP:lipoamde | Lipoamide + 3-Carboxy-1-hydroxypropyl-ThPP ⇌ TPP + S-Succinyldihydrolipoamide | cytosol | 1.2.4.2 | 47715_._140_._peg_._2579 | -
2-Oxoglutarate:Thiamin diphosphate 2-oxidoreductase(decarboxylating | 2-Oxoglutarate + TPP + H+ → CO2 + 3-Carboxy-1-hydroxypropyl-ThPP | cytosol | 1.2.4.2 | 47715_._140_._peg_._2579 | -